Cardiolipin Biosynthesis CL(16:0/18:1(11Z)/18:1(11Z)/16:1(9Z)) (SMP0027164, PW028041)

Organism: Homo sapiens
Category: Metabolite Pathway / Metabolic

Summary
Cardiolipin (CL) is an important component of the inner mitochondrial membrane where it constitutes about 20% of the total lipid composition. It is essential for the optimal function of numerous enzymes that are involved in mitochondrial energy metabolism. (Wikipedia) Cardiolipin biosynthesis occurs mainly in the mitochondria, but there also exists an alternative synthesis route for CDP-diacylglycerol that takes place in the endoplasmic reticulum. This second route may supplement this pathway. All membrane-localized enzymes are coloured dark green in the image. First, dihydroxyacetone phosphate (or glycerone phosphate) from glycolysis is used by the cytosolic enzyme glycerol-3-phosphate dehydrogenase [NAD(+)] to synthesize sn-glycerol 3-phosphate. Second, the mitochondrial outer membrane enzyme glycerol-3-phosphate acyltransferase esterifies an acyl-group to the sn-1 position of sn-glycerol 3-phosphate to form 1-acyl-sn-glycerol 3-phosphate (lysophosphatidic acid or LPA). Third, the enzyme 1-acyl-sn-glycerol-3-phosphate acyltransferase converts LPA into phosphatidic acid (PA or 1,2-diacyl-sn-glycerol 3-phosphate) by esterifying an acyl-group to the sn-2 position of the glycerol backbone. PA is then transferred to the inner mitochondrial membrane to continue cardiolipin synthesis. Fourth, magnesium-dependent phosphatidate cytidylyltransferase catalyzes the conversion of PA into CDP-diacylglycerol. Fifth, CDP-diacylglycerol--glycerol-3-phosphate 3-phosphatidyltransferase synthesizes phosphatidylglycerophosphate (PGP). Sixth, phosphatidylglycerophosphatase and protein-tyrosine phosphatase dephosphorylates PGP to form phosphatidylglycerol (PG). Last, cardiolipin synthase catalyzes the synthesis of cardiolipin by transferring a phosphatidyl group from a second CDP-diacylglycerol to PG. It requires a divalent metal cation cofactor.

Reactions
1. NADH + Dihydroxyacetone phosphate + Hydrogen Ion => NAD + Glycerol 3-phosphate; enzyme: Glycerol-3-phosphate dehydrogenase [NAD(+)], cytoplasmic (GPD1)
2. Palmityl-CoA + Glycerol 3-phosphate => Coenzyme A + LPA(16:0/0:0); enzyme: Glycerol-3-phosphate acyltransferase 1, mitochondrial (GPAM)
3. LPA(16:0/0:0) + cis-Vaccenoyl-CoA => Coenzyme A + PA(16:0/18:1(11Z)); enzyme: 1-acyl-sn-glycerol-3-phosphate acyltransferase epsilon (AGPAT5)
4. Cytidine triphosphate + PA(16:0/18:1(11Z)) => CDP-DG(16:0/18:1(11Z)) + Pyrophosphate; enzyme: Phosphatidate cytidylyltransferase 2 (CDS2); EC 2.7.7.41
5. CDP-DG(16:0/18:1(11Z)) + Glycerol 3-phosphate => Cytidine monophosphate + PGP(16:0/18:1(11Z)); enzyme: CDP-diacylglycerol--glycerol-3-phosphate 3-phosphatidyltransferase, mitochondrial (PGS1); EC 2.7.8.5
6. Water + PGP(16:0/18:1(11Z)) => PG(16:0/18:1(11Z)) + Phosphate; enzyme: Phosphatidylglycerophosphatase and protein-tyrosine phosphatase 1 (PTPMT1)
7. CDP-DG(18:1(11Z)/16:1(9Z)) + PG(16:0/18:1(11Z)) => Cytidine monophosphate + CL(16:0/18:1(11Z)/18:1(11Z)/16:1(9Z)); enzyme: Cardiolipin synthase (CRLS1)

Linked pathways
Glycolysis via Dihydroxyacetone phosphate

Proteins
Phosphatidate cytidylyltransferase 2 (CDS2, O95674); Cardiolipin synthase (CRLS1, Q9UJA2); CDP-diacylglycerol--glycerol-3-phosphate 3-phosphatidyltransferase, mitochondrial (PGS1, Q32NB8); Glycerol-3-phosphate acyltransferase 1, mitochondrial (GPAM, Q9HCL2); Glycerol-3-phosphate dehydrogenase [NAD(+)], cytoplasmic (GPD1, P21695); Phosphatidylglycerophosphatase and protein-tyrosine phosphatase 1 (PTPMT1, Q8WUK0); 1-acyl-sn-glycerol-3-phosphate acyltransferase epsilon (AGPAT5, Q9NUQ2)

Metabolites
CDP-DG(16:0/18:1(11Z)); CDP-DG(18:1(11Z)/16:1(9Z)); CL(16:0/18:1(11Z)/18:1(11Z)/16:1(9Z)); Coenzyme A; Cytidine monophosphate; Cytidine triphosphate; Dihydroxyacetone phosphate; Glycerol 3-phosphate; Hydrogen Ion; LPA(16:0/0:0); NAD; NADH; PA(16:0/18:1(11Z)); PG(16:0/18:1(11Z)); PGP(16:0/18:1(11Z)); Palmityl-CoA; Phosphate; Pyrophosphate; Water; cis-Vaccenoyl-CoA

References
PMID 16678169, PMID 21173190, PMID 22409430, PMID 18238778, PMID 16460752, PMID 24549054, PMID 7772607, PMID 14702039, PMID 17974005